One subsystem of Path2Models BMID000000140578, a genome-scale metabolic model of Mycobacterium sp. (strain Spyr1): 18 reactions and 29 genes.
The model assigns no subsystems; reactions are grouped by the KEGG pathway of their KEGG reaction, so a group may be only a fragment of its pathway. Arrows are two-way because the pipeline did not curate directions.

reaction | equation | compartment | EC | gene rule | PMID
Acetyl-CoA:acetyl-CoA C-acetyltransferase | CoA + acetoacetyl-CoA(4-) <=> 2 acetyl-CoA(4-) | intracellular | 2.3.1.16, 2.3.1.9 | Mspyr1_03430 or Mspyr1_08910 or Mspyr1_09200 or Mspyr1_10730 or Mspyr1_11920 or Mspyr1_12690 or Mspyr1_14640 or Mspyr1_17730 or Mspyr1_19320 or Mspyr1_26710 or Mspyr1_37050 or Mspyr1_37170 or Mspyr1_46830 or Mspyr1_48300 | -
1-Deoxy-D-xylulose-5-phosphate pyruvate-lyase (carboxylating) | H(+) + pyruvate + D-glyceraldehyde 3-phosphate <=> CO(2) + 1-deoxy-D-xylulose 5-phosphate(2-) | intracellular | 2.2.1.7 | Mspyr1_32680 | -
1-Deoxy-D-xylulose-5-phosphate isomeroreductase | H(+) + NADPH + 1-deoxy-D-xylulose 5-phosphate(2-) <=> 2-C-methyl-D-erythritol 4-phosphate(2-) + NADP(+) | intracellular | 1.1.1.267 | Mspyr1_34260 | -
CTP: 2-C-Methyl-D-erythritol 4-phosphate cytidylyltransferase | H(+) + diphosphate(3-) + 4-CDP-2-C-methyl-D-erythritol(2-) <=> H(+) + 2-C-methyl-D-erythritol 4-phosphate(2-) + CTP(3-) | intracellular | 2.7.7.60 | Mspyr1_19550 or Mspyr1_19560 | -
dimethyallyl diphosphate:NADP+ oxidoreductase | Dimethylallyl diphosphate + H2O + NADP(+) <=> H(+) + NADPH + 1-hydroxy-2-methyl-2-(E)-butenyl 4-diphosphate | intracellular | 1.17.1.2 | Mspyr1_15030 | -
(E)-4-hydroxy-3-methylbut-2-en-1-yl-diphosphate:oxidized ferredoxin oxidoreductase (hydrating) | H(+) + 2-C-methyl-D-erythritol 2,4-cyclic diphosphate(2-) + 2 reduced ferredoxin <=> 2 oxidized ferredoxin + H2O + 1-hydroxy-2-methyl-2-(E)-butenyl 4-diphosphate | intracellular | 1.17.7.1 | Mspyr1_34240 | -
R08210 | Dimethylallyl diphosphate + H2O + NAD(+) <=> H(+) + NADH(2-) + 1-hydroxy-2-methyl-2-(E)-butenyl 4-diphosphate | intracellular | 1.17.1.2 | Mspyr1_15030 | -
isopentenyl-diphosphate:NAD(P)+ oxidoreductase | H2O + NADP(+) + Isopentenyl diphosphate <=> H(+) + NADPH + 1-hydroxy-2-methyl-2-(E)-butenyl 4-diphosphate | intracellular | 1.17.1.2 | Mspyr1_15030 | -
isopentenyl-diphosphate:NAD+ oxidoreductase | H2O + NAD(+) + Isopentenyl diphosphate <=> H(+) + NADH(2-) + 1-hydroxy-2-methyl-2-(E)-butenyl 4-diphosphate | intracellular | 1.17.1.2 | Mspyr1_15030 | -
ATP:4-(Cytidine 5'-diphospho)-2-C-methyl-D-erythritol 2-phosphotransferase | H(+) + 4-CDP-2-C-methyl-D-erythritol 2-phosphate + ADP <=> 4-CDP-2-C-methyl-D-erythritol(2-) + ATP | intracellular | 2.7.1.148 | Mspyr1_13370 | -
2-Phospho-4-(cytidine 5'-diphospho)-2-C-methyl-D-erythritol CMP-lyase (cyclizing) | 4-CDP-2-C-methyl-D-erythritol 2-phosphate <=> 2-C-methyl-D-erythritol 2,4-cyclic diphosphate(2-) + CMP | intracellular | 4.6.1.12 | Mspyr1_47220 | -
Isopentenyl-diphosphate delta3-delta2-isomerase | Dimethylallyl diphosphate <=> Isopentenyl diphosphate | intracellular | 5.3.3.2 | Mspyr1_12430 or Mspyr1_35300 | -
GPPSYN-RXN | Dimethylallyl diphosphate + Isopentenyl diphosphate <=> Geranyl diphosphate + diphosphate(3-) | intracellular | 2.5.1.1, 2.5.1.10, 2.5.1.29 | Mspyr1_12490 or Mspyr1_23080 | -
Z-farnesyl diphosphate synthase | 3 H(+) + Geranyl diphosphate + Isopentenyl diphosphate <=> diphosphate(3-) + (2Z,6E)-Farnesyl diphosphate | intracellular | 2.5.1.68 | Mspyr1_14790 | -
(2Z,6E)-farnesyl-diphosphate:isopentenyl-diphosphate farnesylcistransferase (adding 7 isopentenyl units) | 7 Isopentenyl diphosphate + (2Z,6E)-Farnesyl diphosphate <=> 7 diphosphate(3-) + ω, mono-trans,octa-cis-decaprenyl diphosphate | intracellular | 2.5.1.86 | Mspyr1_21510 | -
Geranyl-diphosphate:isopentenyl-diphosphate geranyltrans-transferase | Geranyl diphosphate + Isopentenyl diphosphate <=> diphosphate(3-) + Farnesyl diphosphate | intracellular | 2.5.1.1, 2.5.1.10, 2.5.1.29 | Mspyr1_12490 or Mspyr1_23080 | -
trans,trans-Farnesyl-diphosphate:isopentenyl-diphosphate farnesyltranstransferase | Farnesyl diphosphate + Isopentenyl diphosphate <=> diphosphate(3-) + Geranylgeranyl diphosphate | intracellular | 2.5.1.29 | Mspyr1_12490 or Mspyr1_23080 | -
(2E,6E)-farnesyl-diphosphate:isopentenyl-diphosphate farnesyltranstransferase (adding 4 isopentenyl units) | Farnesyl diphosphate + 4 Isopentenyl diphosphate <=> 4 diphosphate(3-) + all-trans-Heptaprenyl diphosphate | intracellular | 2.5.1.30 | Mspyr1_08100 | -

Genes: Mspyr1_03430, Mspyr1_08910, Mspyr1_09200, Mspyr1_10730, Mspyr1_11920, Mspyr1_12690, Mspyr1_14640, Mspyr1_17730, Mspyr1_19320, Mspyr1_26710, Mspyr1_37050, Mspyr1_37170, Mspyr1_46830, Mspyr1_48300, Mspyr1_32680, Mspyr1_34260, Mspyr1_19550, Mspyr1_19560, Mspyr1_13370, Mspyr1_47220, Mspyr1_34240, Mspyr1_15030, Mspyr1_12430, Mspyr1_35300, Mspyr1_12490, Mspyr1_23080, Mspyr1_14790, Mspyr1_08100, Mspyr1_21510

Subsystem: Terpenoid backbone biosynthesis